Organism: Escherichia coli (strain 55989 / EAEC)
Category: Metabolite Pathway / Metabolic
Propagated by homology from SMP0631214

Summary
Phospholipids are membrane components in E. coli. The major phospholipids of E. coli are phosphatidylethanolamine, phosphatidylglycerol, and cardiolipin. All phospholipids contain sn-glycerol-3-phosphate esterified with fatty acids at the sn-1 and sn-2 positions. The reaction starts from a glycerone phosphate (dihydroxyacetone phosphate) produced in glycolysis. The glycerone phosphate is transformed into an sn-glycerol 3-phosphate (glycerol 3 phosphate) by NADPH-driven glycerol-3-phosphate dehydrogenase. sn-Glycerol 3-phosphate is transformed to a 1-acyl-sn-glycerol 3-phosphate (lysophosphatidic acid). This can be achieved by an sn-glycerol-3-phosphate acyltransferase that interacts either with a long-chain acyl-CoA or with an acyl-[acp]. The 1-acyl-sn-glycerol 3-phosphate is transformed into a 1,2-diacyl-sn-glycerol 3-phosphate (phosphatidic acid) through a 1-acylglycerol-3-phosphate O-acyltransferase. This compound is then converted into a CPD-diacylglycerol through a CTP phosphatidate cytididyltransferase. CPD-diacylglycerol can be transformed either into an L-1-phosphatidylserine or an L-1-phosphatidylglycerol-phosphate through a phosphatidylserine synthase or a phosphatidylglycerophosphate synthase, respectively. The L-1-phosphatidylserine transforms into L-1-phosphatidylethanolamine through a phosphatidylserine decarboxylase. On the other hand, L-1-phosphatidylglycerol-phosphate gets transformed into an L-1-phosphatidyl-glycerol through a phosphatidylglycerophosphatase. These 2 products combine to produce a cardiolipin and an ethanolamine. The L-1 phosphatidyl-glycerol can also interact with cardiolipin synthase resulting in a glycerol and a cardiolipin.

References
PMID 19165319

Pathway: Cardiolipin Biosynthesis CL(14:0(3-OH)/18:1(9Z)/14:0(3-OH)/18:1(9Z)) (SMP0669857)